One subsystem of AGORA2 Escherichia coli DEC15A, a genome-scale metabolic model of Escherichia coli DEC15A, version 2.01: 6 reactions and 1 gene.

- Cholate + NAD+ <-> 3alpha,12alpha-Dihydroxy-7-oxo-5beta-cholanate + H+ + NADH in the cytosol. 7-alpha-hydroxysteroid dehydrogenase, no gene assigned.
- Cholate [periplasm] + NAD+ [cytosol] <-> 3alpha,12alpha-Dihydroxy-7-oxo-5beta-cholanate [periplasm] + H+ [cytosol] + NADH [cytosol]. 7-alpha hydroxysteroid dehydrogenase, NAD+ dependent, cholate specific, periplasmatic, no gene assigned.
- chenodeoxycholate [periplasm] + NAD+ [cytosol] <-> 7-Dehydrochenodeoxycholate [periplasm] + H+ [cytosol] + NADH [cytosol]. 7-alpha hydroxysteroid dehydrogenase, NAD+ dependent, chenodeoxycholate specific, periplasmatic, no gene assigned.
- Glycodeoxycholic Acid + H2O -> deoxycholic acid + Glycine + H+ in the periplasm. Glycodeoxycholate hydrolysis by bile salt hydrolase (EC 3.5.1.24), periplasmatic, no gene assigned.
- 3alpha,7alpha,12alpha,24-Tetrahydroxy-5beta-cholestanoyl-CoA + NAD+ <-> 3alpha,7alpha,12alpha-trihydroxy-24-oxo-5beta-cholestan-26-oyl-CoA(4-) + H+ + NADH in the cytosol. rxn03289, encoded by BC78_RS04000.
- H2O + Taurodeoxycholic acid -> deoxycholic acid + Taurine in the periplasm. Taurodeoxycholate hydrolysis by bile salt hydrolase (EC 3.5.1.24), periplasmatic, no gene assigned.

Subsystem: Bile acid metabolism